Reactions with no subsystem in an organism or community that the file does not name
Subsystem of A_muciniphila (behzadk/ParaGEM), a genome-scale metabolic model of an organism or community that the file does not name. It holds 6 reactions and 5 genes.

reaction | equation | compartment | EC | gene rule | PMID
CPPPGOAN2_1: Oxygen Independent coproporphyrinogen-III oxidase | 2 S-Adenosyl-L-methionine + Coproporphyrinogen III + 2 NADPH + 2 Ferredoxin (oxidized form 4:2) => 2 CO2 + 2 5'-Deoxyadenosine + 2 H+ + 2 L-Methionine + 2 NADP+ + Protoporphyrinogen IX + 2 Ferredoxin (reduced form 4:2) | cytosol | - | ACD05922_1 | -
Growth: Biomass reaction | 0.00022315 10-Formyltetrahydrofolate [cytosol] + 0.514035 L-Alanine [cytosol] + 0.00022315 S-Adenosyl-L-methionine [cytosol] + 0.295991 L-Arginine [cytosol] + 0.241217 L-Asparagine [cytosol] + 0.241217 L-Aspartate [cytosol] + 54.1613 ATP [cytosol] + 0.00520851 Calcium [cytosol] + 0.00520851 Chloride [cytosol] + 0.000576388 CoA [cytosol] + 0.000100067 Co2+ [cytosol] + 0.133598 CTP [cytosol] + 0.000709478 Cu2+ [cytosol] + 0.0916417 L-Cysteine [cytosol] + 0.0261836 DATP [cytosol] + 0.0270352 DCTP [cytosol] + 0.0270352 DGTP [cytosol] + 0.0261836 DTTP [cytosol] + 0.00022315 FAD [cytosol] + 0.00671952 Fe2+ [cytosol] + 0.00781326 Fe3+ [cytosol] + 0.263337 L-Glutamine [cytosol] + 0.263337 L-Glutamate [cytosol] + 0.613051 Glycine [cytosol] + 0.215241 GTP [cytosol] + 48.6343 H2O [cytosol] + 0.0948018 L-Histidine [cytosol] + 0.290725 L-Isoleucine [cytosol] + 0.195325 Potassium [cytosol] + 0.0194691 KDO(2)-lipid IV(A) [periplasm] + 0.450835 L-Leucine [cytosol] + 0.343392 L-Lysine [cytosol] + 0.15379 L-Methionine [cytosol] + 0.00868085 Magnesium [cytosol] + 0.00022315 5,10-Methylenetetrahydrofolate [cytosol] + 0.000691466 Mn2+ [cytosol] + 0.000100067 Menaquinol 8 [cytosol] + 0.0139034 Two disacharide linked murein units, pentapeptide crosslinked tetrapeptide (A2pm->D-ala) (middle of chain) [periplasm] + 0.00183223 NAD+ [cytosol] + 0.000447301 NADP+ [cytosol] + 0.01788 Phosphatidylethanolamine (dihexadecanoyl, n-C16:0) [cytosol] + 0.045977 Phosphatidylethanolamine (dihexadecanoyl, n-C16:0) [periplasm] + 0.0541905 Phosphatidylethanolamine (dihexadec-9enoyl, n-C16:1) [cytosol] + 0.0210742 Phosphatidylethanolamine (dihexadec-9enoyl, n-C16:1) [periplasm] + 0.18539 L-Phenylalanine [cytosol] + 0.00022315 Protoheme [cytosol] + 0.221204 L-Proline [cytosol] + 0.00022315 Pyridoxal 5'-phosphate [cytosol] + 0.00022315 Riboflavin [cytosol] + 0.215937 L-Serine [cytosol] + 0.00022315 Siroheme [cytosol] + 0.00434092 Sulfate [cytosol] + 0.00022315 5,6,7,8-Tetrahydrofolate [cytosol] + 0.00022315 Thiamine diphosphate [cytosol] + 0.253858 L-Threonine [cytosol] + 0.0568813 L-Tryptophan [cytosol] + 0.137989 L-Tyrosine [cytosol] + 0.144201 UTP [cytosol] + 0.423447 L-Valine [cytosol] + 0.00034123 Zinc [cytosol] => 53.9864 ADP [cytosol] + 53.9864 H+ [cytosol] + 53.982 Phosphate [cytosol] + 0.774424 Diphosphate [cytosol] | several | - | - | -
ICH: IMP cyclohydrolase | 5-Formamido-1-(5-phospho-D-ribosyl)imidazole-4-carboxamide => H2O + IMP | cytosol | 3.5.4.10 | ACD05031_1 | -
KARA1i: Acetohydroxy acid isomeroreductase | (S)-2-Acetolactate + H+ + NADPH => (R)-2,3-Dihydroxy-3-methylbutanoate + NADP+ | cytosol | 1.1.1.86 | ACD05003_1 | -
PGK_1: Phosphoglycerate kinase | 3-Phospho-D-glyceroyl phosphate + ADP <=> 3-Phospho-D-glycerate + ATP | cytosol | - | ACD05241_1 | -
PGM_1: Phosphoglycerate mutase | 3-Phospho-D-glycerate <=> D-Glycerate 2-phosphate | cytosol | 5.4.2.12 | ACD04151_1 | -